One subsystem of KEGG-2 (Salb-GEM), a genome-scale metabolic model of Streptomyces albus J1074: 21 reactions and 27 genes.

reaction | equation | compartment | EC | gene rule | PMID
D-Glucitol:NAD+ 2-oxidoreductase | NAD+ + D-Sorbitol <-> NADH + H+ + D-Fructose | system | 1.1.1.14, 1.1.1.15 | WP_003951372.1 | -
ATP:D-fructose 6-phosphotransferase | ATP + D-Fructose <-> ADP + beta-D-Fructose 6-phosphate | system | 2.7.1.1, 2.7.1.4 | WP_003951721.1 | -
D-mannose-6-phosphate aldose-ketose-isomerase | D-Mannose 6-phosphate <-> beta-D-Fructose 6-phosphate | system | 5.3.1.8 | WP_003950442.1 | -
diphosphate:beta-D-fructose-6-phosphate 1-phosphotransferase | Diphosphate + beta-D-Fructose 6-phosphate <-> Orthophosphate + beta-D-Fructose 1,6-bisphosphate | system | 2.7.1.90 | WP_003946794.1 or WP_003950939.1 | -
beta-D-fructose-1,6-bisphosphate D-glyceraldehyde-3-phosphate-lyase (glycerone-phosphate-forming) | beta-D-Fructose 1,6-bisphosphate <-> Glycerone phosphate + D-Glyceraldehyde 3-phosphate | system | 4.1.2.13 | WP_003949177.1 or WP_003949939.1 | -
D-glyceraldehyde-3-phosphate aldose-ketose-isomerase | D-Glyceraldehyde 3-phosphate <-> Glycerone phosphate | system | 5.3.1.1 | WP_008406066.1 | -
L-Fuculose-1-phosphate lactaldehyde-lyase | L-Fuculose 1-phosphate <-> Glycerone phosphate + (S)-Lactaldehyde | system | 4.1.2.17 | WP_003947407.1 | -
D-fructose 1-phosphate D-glyceraldehyde-3-phosphate-lyase | D-Fructose 1-phosphate <-> Glycerone phosphate + D-Glyceraldehyde | system | 4.1.2.13 | WP_003949177.1 or WP_003949939.1 | -
ATP:D-glyceraldehyde 3-phosphotransferase | ATP + D-Glyceraldehyde -> ADP + D-Glyceraldehyde 3-phosphate | system | 2.7.1.28 | WP_003947698.1 | -
ATP:D-fructose-6-phosphate 1-phosphotransferase | ATP + beta-D-Fructose 6-phosphate <-> ADP + beta-D-Fructose 1,6-bisphosphate | system | 2.7.1.11 | WP_003946794.1 or WP_003950939.1 or WP_003952325.1 | -
beta-D-Fructose 1,6-bisphosphate 1-phosphohydrolase | H2O + beta-D-Fructose 1,6-bisphosphate <-> Orthophosphate + beta-D-Fructose 6-phosphate | system | 3.1.3.11 | WP_003948237.1 | -
alpha-D-Glucose aldose-ketose-isomerase | alpha-D-Glucose <-> D-Fructose | system | 5.3.1.5 | WP_003952153.1 | -
protein-N(pi)-phosphohistidine:D-fructose 1-phosphotransferase | D-Fructose + Protein N(pi)-phospho-L-histidine <-> Protein histidine + D-Fructose 1-phosphate | system | 2.7.1.202 | WP_003952324.1 | -
ATP:D-fructose-1-phosphate 6-phosphotransferase | ATP + D-Fructose 1-phosphate -> ADP + beta-D-Fructose 1,6-bisphosphate | system | 2.7.1.56 | WP_003952325.1 | -
D-mannose 6-phosphate 1,6-phosphomutase | D-Mannose 6-phosphate <-> D-Mannose 1-phosphate | system | 5.4.2.8 | WP_003946930.1 or WP_003950426.1 or WP_003948361.1 or WP_015507215.1 | -
GTP:alpha-D-mannose-1-phosphate guanylyltransferase | GTP + D-Mannose 1-phosphate <-> Diphosphate + GDP-mannose | system | 2.7.7.13 | WP_003946930.1 or WP_003950426.1 | -
GDP-alpha-D-mannose 4,6-hydro-lyase (GDP-4-dehydro-alpha-D-rhamnose-forming); | GDP-mannose <-> H2O + GDP-4-dehydro-6-deoxy-D-mannose | system | 4.2.1.47 | WP_003946540.1 | -
R10690 | NAD+ + 2-Dehydro-3-deoxy-L-fuconate <-> NADH + H+ + 2,4-Diketo-3-deoxy-L-fuconate | system | 1.1.1.- | WP_003947165.1 | -
L-2,4-diketo-3-deoxyrhamnoate hydrolase | H2O + 2,4-Diketo-3-deoxy-L-fuconate <-> Pyruvate + (S)-Lactate | system | 3.7.1.- | WP_003950595.1 | -
2-dehydro-3-deoxy-L-rhamnonate:NAD+ 4-oxidoreductase | NAD+ + 2-Dehydro-3-deoxy-L-rhamnonate <-> NADH + H+ + 2,4-Diketo-3-deoxy-L-fuconate | system | 1.1.1.401 | WP_003951438.1 or WP_015506940.1 or WP_003947165.1 or WP_003951344.1 or WP_003948545.1 or WP_003948717.1 | -
D-sorbitol:oxygen oxidoreductase | Oxygen + D-Sorbitol -> Hydrogen peroxide + alpha-D-Glucose | system | 1.1.3.41 | WP_003951331.1 | -

Genes: WP_003951721.1, WP_003951372.1, WP_003952153.1, WP_003946930.1, WP_003950426.1, WP_003946540.1, WP_008406066.1, WP_003947698.1, WP_003949177.1, WP_003949939.1, WP_003948361.1, WP_015507215.1, WP_003950442.1, WP_003952325.1, WP_003946794.1, WP_003950939.1, WP_003947407.1, WP_003952324.1, WP_003948237.1, WP_003947165.1, WP_003950595.1, WP_003951438.1, WP_015506940.1, WP_003951344.1, WP_003948545.1, WP_003948717.1, WP_003951331.1

Subsystem: Fructose and mannose metabolism